A KEGG organism pathway
Organism: Pseudomonas putida W619 (Prokaryotes > Bacteria > other Gammaproteobacteria > Pseudomonas)
Derived from the reference map by orthology, which does not show that the pathway is active here.

[Genes]
  PputW619_4314: Ornithine decarboxylase [K01581; EC 4.1.1.17]
  PputW619_0924: ubiquinol-cytochrome c reductase, iron-sulfur subunit [K00411; EC 7.1.1.8]

This pathway is Efferocytosis - Pseudomonas putida W619.
KEGG pathway ppw04148
Class: Cellular Processes > Transport and catabolism
